One subsystem of iCTH754 (maranasgroup/iCTH669), a genome-scale metabolic model of an organism or community that the file does not name: 14 reactions and 15 genes.
The model file names no subsystems; reactions are grouped by the subsystem or pathway that their identifiers have in BiGG, VMH, KEGG or MetaCyc, so a group may be only a fragment of its pathway.

reaction | equation | compartment | EC | gene rule | PMID
Phosphoribosylpyrophosphate synthetase | ATP_c + ribose 5 phosphate c -> AMP_c + H plus c + 5-Phospho-alpha-D-ribose 1-diphosphate | cytosol | 2.7.6.1 | CLO1313_RS01115_CDS_1 | -
Histidine decarboxylase | H plus c + L Histidine c -> CO2_c + Histamine_c | cytosol | 4.1.1.22, 4.1.1.28 | CLO1313_RS02950_CDS_1 | -
ATP phosphoribosyltransferase | ATP_c + 5-Phospho-alpha-D-ribose 1-diphosphate -> H plus c + PPi_c + Phosphoribosyl ATP c | cytosol | 2.4.2.17 | CLO1313_RS02125_CDS_1 or CLO1313_RS02130_CDS_1 | -
Phosphoribosyl-ATP pyrophosphatase | H2O_c + Phosphoribosyl ATP c -> 2 H plus c + PPi_c + Phosphoribosyl AMP c | cytosol | 3.6.1.31 | CLO1313_RS02170_CDS_1 | -
Phosphoribosyl-AMP cyclohydrolase | H2O_c + Phosphoribosyl AMP c -> phosphoribosylformiminoaicar phosphate c | cytosol | 3.5.4.19 | CLO1313_RS02170_CDS_1 | -
1-(5-phosphoribosyl)-5-[(5-phosphoribosylamino)methylideneamino)imidazole-4-carboxamide isomerase | phosphoribosylformiminoaicar phosphate c -> phosphoribulosylformimino AICAR phosphate c | cytosol | 5.3.1.16 | CLO1313_RS02160_CDS_1 | -
Imidazole-glycerol-3-phosphate synthase | L Glutamine c + phosphoribulosylformimino AICAR phosphate c -> AICAR_c + D erythro imidazol glycerol phosphate c + L Glutamate c + H plus c | cytosol | 2.4.2.-, 4.1.3.- | CLO1313_RS02165_CDS_1 or CLO1313_RS02155_CDS_1 | -
Imidazoleglycerol-phosphate dehydratase | D erythro imidazol glycerol phosphate c -> H2O_c + imidazole acetol phosphate c | cytosol | 4.2.1.19 | CLO1313_RS02145_CDS_1 | -
L-histidinal:NAD+ oxidoreductase | L-Histidinal + H2O_c + NAD_c -> 2 H plus c + L Histidine c + NADH_c | cytosol | 1.1.1.23 | CLO1313_RS02135_CDS_1 | -
Nalpha-(beta-alanyl)-L-histidine hydrolase | L Carnosine c + H2O_c <-> beta Alanine c + L Histidine c | cytosol | 3.4.13.3, 3.4.13.20 | CLO1313_RS03625_CDS_1 | -
Histidinol-phosphatase | H2O_c + L histidinol phosphate c -> L Histidinol c + Phosphate_c | cytosol | 3.1.3.15 | CLO1313_RS07575_CDS_1 | -
L-Histidinol:NAD+ oxidoreductase | L Histidinol c + NAD_c -> L-Histidinal + H plus c + NADH_c | cytosol | 1.1.1.23 | CLO1313_RS02135_CDS_1 | -
Imidazole acetaldeyde dehydrogenase | H2O_c + Imidazole acetaldehyde c + NAD_c -> 2 H plus c + 4 Imidazoleacetate c + NADH_c | cytosol | 1.2.1.3 | CLO1313_RS14795_CDS_1 | -
Histidinol-phosphate transaminase | L Glutamate c + imidazole acetol phosphate c -> 2 Oxoglutarate c + L histidinol phosphate c | cytosol | 2.6.1.9 | CLO1313_RS02140_CDS_1 or CLO1313_RS08165_CDS_1 | -

Subsystem: Histidine metabolism